Cardiolipin Biosynthesis CL(18:2(9Z,12Z)/22:6(4Z,7Z,10Z,13Z,16Z,19Z)/18:0/16:1(9Z)) (PW348475)

Organism: Mus musculus
Category: Metabolic
Propagated by homology from PW257536

Description
Cardiolipin (CL) is an important component of the inner mitochondrial membrane where it constitutes about 20% of the total lipid composition. It is essential for the optimal function of numerous enzymes that are involved in mitochondrial energy metabolism (Wikipedia). Cardiolipin biosynthesis occurs mainly in the mitochondria, but there also exists an alternative synthesis route for CDP-diacylglycerol that takes place in the endoplasmic reticulum. This second route may supplement this pathway. All membrane-localized enzymes are coloured dark green in the image. First, dihydroxyacetone phosphate (or glycerone phosphate) from glycolysis is used by the cytosolic enzyme glycerol-3-phosphate dehydrogenase [NAD(+)] to synthesize sn-glycerol 3-phosphate. Second, the mitochondrial outer membrane enzyme glycerol-3-phosphate acyltransferase esterifies an acyl-group to the sn-1 position of sn-glycerol 3-phosphate to form 1-acyl-sn-glycerol 3-phosphate (lysophosphatidic acid or LPA). Third, the enzyme 1-acyl-sn-glycerol-3-phosphate acyltransferase converts LPA into phosphatidic acid (PA or 1,2-diacyl-sn-glycerol 3-phosphate) by esterifying an acyl-group to the sn-2 position of the glycerol backbone. PA is then transferred to the inner mitochondrial membrane to continue cardiolipin synthesis. Fourth, magnesium-dependent phosphatidate cytidylyltransferase catalyzes the conversion of PA into CDP-diacylglycerol. Fifth, CDP-diacylglycerol--glycerol-3-phosphate 3-phosphatidyltransferase synthesizes phosphatidylglycerophosphate (PGP). Sixth, phosphatidylglycerophosphatase and protein-tyrosine phosphatase dephosphorylates PGP to form phosphatidylglycerol (PG). Last, cardiolipin synthase catalyzes the synthesis of cardiolipin by transferring a phosphatidyl group from a second CDP-diacylglycerol to PG. It requires a divalent metal cation cofactor.

Reactions among these elements
1. Dihydroxyacetone phosphate + NADH => Glycerol 3-phosphate + NAD; enzyme: Glycerol-3-phosphate dehydrogenase [NAD(+)], cytoplasmic (Gpd1)
2. Linoleoyl-CoA + Glycerol 3-phosphate => Coenzyme A + LysoPA(18:2(9Z,12Z)/0:0); enzyme: Glycerol-3-phosphate acyltransferase (Gpam), glycerol-3-phosphate acyltransferase
3. LysoPA(18:2(9Z,12Z)/0:0) + Docosahexaenoyl-CoA => PA(18:2(9Z,12Z)/22:6(4Z,7Z,10Z,13Z,16Z,19Z)) + Coenzyme A; enzyme: 1-Acyl-sn-glycerol-3-phosphate acyltransferase epsilon (Agpat5)
4. Cytidine triphosphate + PA(18:2(9Z,12Z)/22:6(4Z,7Z,10Z,13Z,16Z,19Z)) => Pyrophosphate + CDP-DG(18:2(9Z,12Z)/22:6(4Z,7Z,10Z,13Z,16Z,19Z)); enzyme: Phosphatidate cytidylyltransferase 2 (Cds2)
5. CDP-DG(18:2(9Z,12Z)/22:6(4Z,7Z,10Z,13Z,16Z,19Z)) + Glycerol 3-phosphate => PGP(18:2(9Z,12Z)/22:6(4Z,7Z,10Z,13Z,16Z,19Z)) + Cytidine monophosphate; enzyme: CDP-diacylglycerol--glycerol-3-phosphate 3-phosphatidyltransferase, mitochondrial (Pgs1)

Proteins
Glycerol-3-phosphate dehydrogenase [NAD(+)], cytoplasmic (Gpd1, P13707); Glycerol-3-phosphate dehydrogenase [NAD(+)], cytoplasmic (Gpd1, Q5DTS5); 1-Acyl-sn-glycerol-3-phosphate acyltransferase epsilon (Agpat5, Q9D1E8); 1-acyl-sn-glycerol-3-phosphate acyltransferase epsilon (Agpat5, Q8CGN6); Phosphatidate cytidylyltransferase 2 (Cds2, Q99L43); Phosphatidate cytidylyltransferase 2 (Cds2, Q6NSU1); CDP-diacylglycerol--glycerol-3-phosphate 3-phosphatidyltransferase, mitochondrial (Pgs1, Q8BHF7); CDP-diacylglycerol--glycerol-3-phosphate 3-phosphatidyltransferase, mitochondrial (Pgs1, Q8R4R7); Phosphatidylglycerophosphatase and protein-tyrosine phosphatase 1 (Ptpmt1, Q66GT5); Phosphatidylglycerophosphatase and protein-tyrosine phosphatase 1 (Ptpmt1, Q9D622); Glycerol-3-phosphate acyltransferase; Cardiolipin synthase

Genes in the diagram
Gpam, Crls1

Metabolites
CDP-DG(18:0/16:1(9Z)); CDP-DG(18:2(9Z,12Z)/22:6(4Z,7Z,10Z,13Z,16Z,19Z)); Coenzyme A; Cytidine monophosphate; Cytidine triphosphate; Dihydroxyacetone phosphate; Docosahexaenoyl-CoA; Glycerol 3-phosphate; Hydrogen Ion; Linoleoyl-CoA; LysoPA(18:2(9Z,12Z)/0:0); NAD; NADH; PA(18:2(9Z,12Z)/22:6(4Z,7Z,10Z,13Z,16Z,19Z)); PG(16:0/16:0); PGP(18:2(9Z,12Z)/22:6(4Z,7Z,10Z,13Z,16Z,19Z)); Phosphate; Pyrophosphate; Water